# Cardiolipin Biosynthesis CL(12:0/20:1(13Z)/12:0/20:1(11Z)) (PW008049)

Organism: Saccharomyces cerevisiae S288C
Source: YMDB

## Reactions of these enzymes among the pathway's metabolites
1. PA(12:0/20:1(13Z)) + Hydrogen Ion + Cytidine triphosphate => Pyrophosphate + CDP-DG(12:0/20:1(13Z)); enzyme: Phosphatidate cytidylyltransferase (CDS1), Phosphatidate cytidylyltransferase, mitochondrial (TAM41)
2. CDP-DG(12:0/20:1(13Z)) + Glycerol 3-phosphate => PGP(12:0/20:1(13Z)) + Hydrogen Ion + Cytidine monophosphate; enzyme: CDP-diacylglycerol--glycerol-3-phosphate 3-phosphatidyltransferase (PGS1)
3. PGP(12:0/20:1(13Z)) + Water => Phosphate + PG(12:0/20:1(13Z)); enzyme: Phosphatidylglycerophosphatase GEP4, mitochondrial (GEP4)
4. PG(12:0/20:1(13Z)) + CDP-DG(12:0/20:1(11Z)) => Cytidine monophosphate + Hydrogen Ion + CL(12:0/20:1(13Z)/12:0/20:1(11Z)); enzyme: Cardiolipin synthase (CRD1)
5. CL(12:0/20:1(13Z)/12:0/20:1(11Z)) => 1-MLCL(0:0/16:0/16:0/16:0); enzyme: Cld1p (N1P9W4)
6. 2-MLCL(16:0/16:0/16:0/0:0) => CL(12:0/20:1(13Z)/12:0/20:1(11Z)); enzyme: Taz1p (N1NWI7)

## Proteins
Probable 1-acyl-sn-glycerol-3-phosphate acyltransferase (SLC1, YDL052C, P33333); Glycerol-3-phosphate O-acyltransferase 1 (GPT1, YBL011W, P32784); Glycerol-3-phosphate O-acyltransferase 2 (GPT2, YKR067W, P36148); Lysophospholipid acyltransferase (ALE1, YOR175C, Q08548); CDP-diacylglycerol--glycerol-3-phosphate 3-phosphatidyltransferase (PGS1, YCL004W, P25578); Phosphatidate cytidylyltransferase (CDS1, YBR029C, P38221); Cardiolipin synthase (CRD1, YDL142C, Q07560); Lipase 5 (TGL5, YOR081C, Q12043); Lipase 4 (TGL4, YKR089C, P36165); Phosphatidylglycerophosphatase GEP4, mitochondrial (GEP4, YHR100C, P38812); Taz1p (N1NWI7); Cld1p (N1P9W4); Mitochondrial distribution and morphology protein 35 (MDM35, YKL053C-A, O60200); Mitochondrial distribution and morphology protein 10 (MDM10, YAL010C, P18409); Maintenance of mitochondrial morphology protein 1 (MMM1, YLL006W, P41800); Mitochondrial distribution and morphology protein 34 (MDM34, YGL219C, P53083); Phosphatidate cytidylyltransferase, mitochondrial (TAM41, YGR046W, P53230); Protein UPS1, mitochondrial (UPS1, YLR193C, Q05776); Lysophosphatidic acid:oleoyl-CoA acyltransferase 1 (LOA1, YPR139C, Q06508); Mitochondrial distribution and morphology protein 12 (MDM12, YOL009C, Q92328)

## Metabolites
Coenzyme A; Glycerol 3-phosphate; Pyrophosphate; LPA(16:0/0:0); Cytidine triphosphate; Palmityl-CoA; Dihydroxyacetone phosphate; Cytidine monophosphate; NADPH; NADP; hexadec-2-enoyl-CoA; palmitoyl-CoA; hydron; water; phosphate; PA(16:0/16:1(9Z)); CL(12:0/20:1(13Z)/12:0/20:1(11Z)); 1-MLCL(0:0/16:0/16:0/16:0); 2-MLCL(16:0/16:0/16:0/0:0); CDP-DG(12:0/20:1(11Z)); CDP-DG(12:0/20:1(13Z)); PA(12:0/20:1(13Z)); PGP(12:0/20:1(13Z)); PG(12:0/20:1(13Z)); Glycerone phosphate